Drug metabolism in Acinetobacter sp WC 323
Subsystem of AGORA2 Acinetobacter sp WC 323, a genome-scale metabolic model of Acinetobacter sp WC 323, version 2.01. It holds 7 reactions and 1 gene.

1. Glycerone Phosphate Phosphohydrolase (Fostamatinib), periplasmatic (ALKP_R788epp)
   O2 [periplasm] + R788 (Fostamatinib) [periplasm] => CO2 [periplasm] + H+ [cytosol] + phosphate [cytosol] + R406 [periplasm]

2. Chloramphenicol Microbiota nitroreduction (CAP_NR)
   Chloramphenicol + H+ + NADPH <=> H2O + NADP+ + Nitrosochloramphenicol  (cytosol)
   Genes: 903918.3.2859.peg

3. Cytochrome Cbb3 oxidase (Ubiquinol), periplasmatic (CCOuqpp)
   4 H+ [cytosol] + 0.5 O2 [cytosol] + Ubiquinol-8 [cytosol] => H2O [cytosol] + 4 H+ [periplasm] + Ubiquinone-8 [cytosol]

4. Clonazepam Microbiota nitroreduction (CZP_NR)
   Clonazepam + 3 H+ + 3 NADPH <=> 7-Aminoclonazepam + 2 H2O + 3 NADP+  (cytosol)
   Genes: 903918.3.2859.peg

5. H+/K+ Gastric/Non-Gastric P-ATPase And ABC ATPase, periplasmatic (HKtpp), EC 3.6.3.10, 3.6.3.12
   ATP [cytosol] + H2O [cytosol] + potassium [periplasm] => ADP [cytosol] + H+ [periplasm] + potassium [cytosol] + phosphate [cytosol]

6. Nitrazepam Microbiota nitroreduction (NZP_NR)
   3 H+ + 3 NADPH + Nitrazepam, Benzalin, Neozepam <=> 7-Amino Nitrozepam + 2 H2O + 3 NADP+  (cytosol)
   Genes: 903918.3.2859.peg

7. NAD(P) transhydrogenase, periplasmatic (THD2pp), EC 1.6.1.1
   2 H+ [periplasm] + NADH [cytosol] + NADP+ [cytosol] => 2 H+ [cytosol] + NAD+ [cytosol] + NADPH [cytosol]